SRR9220470.asm1 (Gibbons-Lab/2021_microbiome_course_data): Citric Acid Cycle
Organism: an organism or community that the file does not name
12 reactions and 14 genes.
The model file names no subsystems; reactions are grouped by the subsystem or pathway that their identifiers have in BiGG, VMH, KEGG or MetaCyc, so a group may be only a fragment of its pathway.

1. FRD, EC 1.3.5.1
   FADH2 + Fumarate => FAD + Succinate  (cytosol)
   Genes: k141_2_150 or (k141_2_149 and k141_2_150)

2. Succinyl-CoA synthetase (ADP-forming), EC 6.2.1.5
   ATP + CoA + Succinate <=> ADP + Phosphate + Succinyl-CoA  (cytosol)
   Genes: k141_2_441 and k141_2_442

3. Fumarate reductase
   Fumarate + Menaquinol 8 => Menaquinone 8 + Succinate  (cytosol)
   Genes: k141_2_150 or (k141_2_149 and k141_2_150)

4. Fumarate reductase, EC 1.3.99.1
   2-Demethylmenaquinol 8 + Fumarate => 2-Demethylmenaquinone 8 + Succinate  (cytosol)
   Genes: k141_2_150 or (k141_2_149 and k141_2_150)

5. Malate dehydrogenase, EC 1.1.1.299, 1.1.1.37
   L-Malate + NAD+ <=> H+ + NADH + Oxaloacetate  (cytosol)
   Genes: k141_13_145 or k141_15_35

6. Citrate synthase, EC 2.3.3.1, 2.3.3.16, 2.3.3.3
   Acetyl-CoA + H2O + Oxaloacetate => Citrate + CoA + H+  (cytosol)
   Genes: k141_19_35

7. Aconitate hydratase, EC 4.2.1.3
   Citrate <=> Isocitrate  (cytosol)
   Genes: k141_13_81 or k141_15_215 or (k141_15_214 and k141_15_215)

8. Aconitase (half-reaction B, Isocitrate hydro-lyase), EC 4.2.1.3
   Cis-Aconitate + H2O <=> Isocitrate  (cytosol)
   Genes: k141_13_81 or k141_15_215

9. Isocitrate dehydrogenase (NADP), EC 1.1.1.42
   Isocitrate + NADP+ <=> 2-Oxoglutarate + CO2 + NADPH  (cytosol)
   Genes: k141_2_353 or k141_6_48

10. 2-Oxogluterate dehydrogenase, EC 1.2.1.52, 1.2.4.2, 1.8.1.4, 2.3.1.61
   2-Oxoglutarate + CoA + NAD+ => CO2 + NADH + Succinyl-CoA  (cytosol)
   Genes: k141_2_532

11. Aconitase (half-reaction A, Citrate hydro-lyase), EC 4.2.1.3
   Citrate <=> Cis-Aconitate + H2O  (cytosol)
   Genes: k141_13_81 or k141_15_215

12. Succinate dehydrogenase, EC 1.3.5.1
   FADH2 + Fumarate => FAD + Succinate  (cytosol)
   Genes: k141_2_150 or k141_6_53 or (k141_2_149 and k141_2_150)